Organism: Bos taurus
Category: Metabolic

Steps
1. NADH + Dihydroxyacetone phosphate + Hydrogen Ion => NAD + Glycerol 3-phosphate; catalyst: Glycerol-3-phosphate dehydrogenase [NAD(+)], cytoplasmic (GPD1)
2. Gondoyl-CoA + Glycerol 3-phosphate => Coenzyme A + LPA(20:1(11Z)/0:0); catalyst: Dihydroxyacetone phosphate acyltransferase (GNPAT)
3. Transport: LPA(20:1(11Z)/0:0) [Mitochondrial Outer Membrane] => LPA(20:1(11Z)/0:0) [Endoplasmic Reticulum Membrane]
4. Gondoyl-CoA + LPA(20:1(11Z)/0:0) => Coenzyme A + PA(20:1(11Z)/20:1(11Z)); catalyst: 1-acyl-sn-glycerol-3-phosphate acyltransferase alpha (AGPAT1)
5. Water + PA(20:1(11Z)/20:1(11Z)) => Phosphate + DG(20:1(11Z)/20:1(11Z)/0:0); catalyst: Lipin 1 (LPIN1)
6. Meadoyl-CoA + DG(20:1(11Z)/20:1(11Z)/0:0) => Coenzyme A + TG(20:1(11Z)/20:1(11Z)/20:3(5Z,8Z,11Z)); catalyst: Diacylglycerol O-acyltransferase 1 (DGAT1)

Linked pathways
Glycolysis via Dihydroxyacetone phosphate

Proteins
Glycerol-3-phosphate dehydrogenase [NAD(+)], cytoplasmic (GPD1, Q5EA88); Dihydroxyacetone phosphate acyltransferase (GNPAT, A4IF87); Lipin 1 (LPIN1, E1BPE8); Diacylglycerol O-acyltransferase 1 (DGAT1, Q8MK44); 1-acyl-sn-glycerol-3-phosphate acyltransferase alpha (AGPAT1, Q95JH2)

Metabolites
Coenzyme A; DG(20:1(11Z)/20:1(11Z)/0:0); Dihydroxyacetone phosphate; Glycerol 3-phosphate; Gondoyl-CoA; Hydrogen Ion; LPA(20:1(11Z)/0:0); Meadoyl-CoA; NAD; NADH; PA(20:1(11Z)/20:1(11Z)); Phosphate; TG(20:1(11Z)/20:1(11Z)/20:3(5Z,8Z,11Z)); Water

Summary
A triglyceride (TG, triacylglycerol, TAG, or triacylglyceride) is an ester derived from glycerol and three fatty acids. Triglycerides are the main constituents of body fat in humans and other animals, as well as vegetable fat. They are also present in the blood to enable the bidirectional transference of adipose fat and blood glucose from the liver, and are a major component of human skin oils (Wikipedia). De novo biosynthesis of triglycerides is also known as the phosphatidic acid pathway, and it is mainly associated with the liver and adipose tissue. All membrane-localized enzymes are coloured dark green in the image. First, dihydroxyacetone phosphate (or glycerone phosphate) from glycolysis is used by the cytosolic enzyme glycerol-3-phosphate dehydrogenase [NAD(+)] to synthesize sn-glycerol 3-phosphate. Second, the mitochondrial outer membrane enzyme glycerol-3-phosphate acyltransferase esterifies an acyl-group to the sn-1 position of sn-glycerol 3-phosphate to form 1-acyl-sn-glycerol 3-phosphate (lysophosphatidic acid or LPA). The next three steps are localized to the endoplasmic reticulum membrane. The enzyme 1-acyl-sn-glycerol-3-phosphate acyltransferase converts LPA into phosphatidic acid (1,2-diacyl-sn-glycerol 3-phosphate) by esterifying an acyl-group to the sn-2 position of the glycerol backbone. Next, magnesium-dependent phosphatidate phosphatase catalyzes the conversion of phosphatidic acid into diacylglycerol. Last, the enzyme diacylglycerol O-acyltransferase synthesizes triacylglycerol from diacylglycerol and a fatty acyl-CoA.

Pathway: De Novo Triacylglycerol Biosynthesis TG(20:1(11Z)/20:1(11Z)/20:3(5Z,8Z,11Z)) (SMP0076337, PW077353)